Rhodosporidium toruloides-GEM_v1.3.0 (ranaabarghout/kinGEMs): Reactions with no subsystem (part 1 of 5)
Organism: Rhodotorula toruloides NP11
971 reactions and 253 genes.

reaction | equation | compartment | EC | gene rule | PMID
r_0260: ceramide-1 hydroxylase (24C) | ceramide-1 (C24) + H+ + NADPH + oxygen → ceramide-2' (C24) + H2O + NADP(+) | endoplasmic reticulum | 1.-.-.- | RHTO_04128 | -
r_0262: ceramide-1 hydroxylase (26C) | ceramide-1 (C26) + H+ + NADPH + oxygen → ceramide-2' (C26) + H2O + NADP(+) | endoplasmic reticulum | 1.-.-.- | RHTO_04128 | -
r_0267: ceramide-3 synthase (24C) | ceramide-2 (C24) + H+ + NADPH + oxygen → ceramide-3 (C24) + H2O + NADP(+) | endoplasmic reticulum | 1.-.-.- | RHTO_04128 | -
r_0269: ceramide-4 synthase (24C) | ceramide-3 (C24) + H+ + NADPH + oxygen → ceramide-4 (C24) + H2O + NADP(+) | endoplasmic reticulum | 1.-.-.- | RHTO_04128 | -
r_0268: ceramide-3 synthase (26C) | ceramide-2 (C26) + H+ + NADPH + oxygen → ceramide-3 (C26) + H2O + NADP(+) | endoplasmic reticulum | 1.-.-.- | RHTO_04128 | -
r_0270: ceramide-4 synthase (26C) | ceramide-3 (C26) + H+ + NADPH + oxygen → ceramide-4 (C26) + H2O + NADP(+) | endoplasmic reticulum | 1.-.-.- | RHTO_04128 | -
r_0369: ethyl acetate-hydrolyzing esterase | ethyl acetate + H2O → acetate + ethanol + H+ | cytoplasm | 3.1.-.- | RHTO_02861 | -
r_0551: hydrogen peroxide reductase (thioredoxin) | hydrogen peroxide + TRX1 → 2 H2O + TRX1 disulphide | mitochondrion | 1.11.1.15 | RHTO_06930 and RHTO_05321 | -
r_0773: NADH:ubiquinone oxidoreductase | H+ + NADH + ubiquinone-6 → NAD + ubiquinol-6 | mitochondrion | 1.6.5.9 | RHTO_00388 | -
r_1624: 5-formyltetrahydrofolate:10-formyltetrahydrofolate isomerase | 5-formyltetrahydrofolic acid + ATP + H2O → 10-formyl-THF + ADP + H+ + phosphate | cytoplasm | - | RHTO_04964 | -
r_0725_reverse | 10-formyl-THF + H+ → 5,10-methenyl-THF + H2O | cytoplasm | - | RHTO_02988 | -
r_0732_reverse | 5,10-methenyl-THF + NADPH → 5,10-methylenetetrahydrofolate + NADP(+) | cytoplasm | - | RHTO_02988 | -
r_0502_reverse | 5,10-methylenetetrahydrofolate + H2O + L-glycine → L-serine + THF | cytoplasm | - | RHTO_04131 | -
r_0912_reverse | phosphoribosyl-formamido-carboxamide + THF → 10-formyl-THF + AICAR | cytoplasm | - | RHTO_04819 | -
r_4198: Benzil reductase ((S)-benzoin forming) IRC24 (EC 1.1.1.320) (Increased recombination centers protein 24) | NADP(+) + (S)-benzoin → H+ + NADPH + benzil | cytoplasm | 1.1.1.320 | RHTO_00459 | -
r_4198_reverse | H+ + NADPH + benzil → NADP(+) + (S)-benzoin | cytoplasm | - | RHTO_00459 | -
r_4158_reverse | NADP(+) + 2 1,4-benzosemiquinone → H+ + NADPH + 2 quinone | cytoplasm | - | RHTO_01826 | -
r_4158: NADPH2:quinone oxidoreductase | H+ + NADPH + 2 quinone → NADP(+) + 2 1,4-benzosemiquinone | cytoplasm | 1.6.5.5 | RHTO_01826 | -
t_0882_reverse | NADP(+) + xylitol → L-xylulose + H+ + NADPH | cytoplasm | - | RHTO_00373 | -
t_0881_reverse | L-xylulose + H+ + NADH → L-arabinitol + NAD | cytoplasm | - | RHTO_01629 | -
r_2251: 2-enoyl-CoA hydratase (3-hydroxyhexadecanoyl-CoA) | H2O + hexadec-2-enoyl-CoA → (S)-3-hydroxypalmitoyl-CoA | peroxisome | 1.1.1.n12, 4.2.1.119 | RHTO_06581 | -
r_2253: 2-enoyl-CoA hydratase (3-hydroxyhexacosanoyl-CoA) | H2O + trans-hexacos-2-enoyl-CoA → (S)-3-hydroxyhexacosanoyl-CoA | peroxisome | 1.1.1.n12, 4.2.1.119 | RHTO_06581 | -
r_2270: 3-hydroxyacyl-CoA dehydrogenase (3-oxohexacosanoyl-CoA) | (S)-3-hydroxyhexacosanoyl-CoA + NAD → 3-oxohexacosanoyl-CoA + H+ + NADH | peroxisome | 1.1.1.n12, 4.2.1.119 | RHTO_06581 | -
r_2255: 2-enoyl-CoA hydratase (3-hydroxyhexanoyl-CoA) | H2O + trans-hex-2-enoyl-CoA → (R)-3-hydroxyhexanoyl-CoA | peroxisome | 1.1.1.n12, 4.2.1.119 | RHTO_06581 | -
r_2272: 3-hydroxyacyl-CoA dehydrogenase (3-oxohexanoyl-CoA) | NAD + (R)-3-hydroxyhexanoyl-CoA → H+ + NADH + 3-oxohexanoyl-CoA | peroxisome | 1.1.1.n12, 4.2.1.119 | RHTO_06581 | -
r_2257: 2-enoyl-CoA hydratase (3-hydroxyicosanoyl-CoA) | H2O + trans-icos-2-enoyl-CoA → (R)-3-hydroxyicosanoyl-CoA | peroxisome | 1.1.1.n12, 4.2.1.119 | RHTO_06581 | -
r_2274: 3-hydroxyacyl-CoA dehydrogenase (3-oxoicosanoyl-CoA) | NAD + (R)-3-hydroxyicosanoyl-CoA → H+ + NADH + 3-oxoicosanoyl-CoA | peroxisome | 1.1.1.n12, 4.2.1.119 | RHTO_06581 | -
r_2260: 2-enoyl-CoA hydratase (3-hydroxy-cis-hexadec-9-enoyl-CoA) | H2O + trans-2,cis-9-hexadecadienoyl-CoA → (R)-3-hydroxy-cis-hexadec-9-enoyl-CoA | peroxisome | 1.1.1.n12, 4.2.1.119 | RHTO_06581 | -
r_2277: 3-hydroxyacyl-CoA dehydrogenase (3-oxo-cis-hexadec-9-enoyl-CoA) | NAD + (R)-3-hydroxy-cis-hexadec-9-enoyl-CoA → H+ + NADH + 3-oxo-cis-hexadec-9-enoyl-CoA | peroxisome | 1.1.1.n12, 4.2.1.119 | RHTO_06581 | -
r_2261: 2-enoyl-CoA hydratase (3-hydroxy-cis-tetradec-7-enoyl-CoA) | H2O + trans-2,cis-7-tetradecadienoyl-CoA → (R)-3-hydroxy-cis-tetradec-7-enoyl-CoA | peroxisome | 1.1.1.n12, 4.2.1.119 | RHTO_06581 | -
r_2278: 3-hydroxyacyl-CoA dehydrogenase (3-oxo-cis-tetradec-7-enoyl-CoA) | NAD + (R)-3-hydroxy-cis-tetradec-7-enoyl-CoA → H+ + NADH + 3-oxo-cis-tetradec-7-enoyl-CoA | peroxisome | 1.1.1.n12, 4.2.1.119 | RHTO_06581 | -
r_2262: 2-enoyl-CoA hydratase (3-hydroxy-cis-dodec-5-enoyl-CoA) | H2O + trans-2,cis-5-dodecadienoyl-CoA → (R)-3-hydroxy-cis-dodec-5-enoyl-CoA | peroxisome | 1.1.1.n12, 4.2.1.119 | RHTO_06581 | -
r_2279: 3-hydroxyacyl-CoA dehydrogenase (3-oxo-cis-dodec-5-enoyl-CoA) | NAD + (R)-3-hydroxy-cis-dodec-5-enoyl-CoA → H+ + NADH + 3-oxo-cis-dodec-5-enoyl-CoA | peroxisome | 1.1.1.n12, 4.2.1.119 | RHTO_06581 | -
r_2263: 2-enoyl-CoA hydratase (3-hydroxy-cis-octadec-9-enoyl-CoA) | H2O + trans-2,cis-9-octadecadienoyl-CoA → (R)-3-hydroxy-cis-octadec-9-enoyl-CoA | peroxisome | 1.1.1.n12, 4.2.1.119 | RHTO_06581 | -
r_2280: 3-hydroxyacyl-CoA dehydrogenase (3-oxo-cis-octadec-9-enoyl-CoA) | NAD + (R)-3-hydroxy-cis-octadec-9-enoyl-CoA → H+ + NADH + 3-oxo-cis-octadec-9-enoyl-CoA | peroxisome | 1.1.1.n12, 4.2.1.119 | RHTO_06581 | -
r_2264: 2-enoyl-CoA hydratase (3-hydroxy-cis-hexadec-7-enoyl-CoA) | H2O + trans-2,cis-7-hexadecadienoyl-CoA → (R)-3-hydroxy-cis-hexadec-7-enoyl-CoA | peroxisome | 1.1.1.n12, 4.2.1.119 | RHTO_06581 | -
r_2281: 3-hydroxyacyl-CoA dehydrogenase (3-oxo-cis-hexadec-7-enoyl-CoA) | NAD + (R)-3-hydroxy-cis-hexadec-7-enoyl-CoA → H+ + NADH + 3-oxo-cis-hexadec-7-enoyl-CoA | peroxisome | 1.1.1.n12, 4.2.1.119 | RHTO_06581 | -
r_2265: 2-enoyl-CoA hydratase (3-hydroxy-cis-tetradec-5-enoyl-CoA) | H2O + trans-2,cis-5-tetradecadienoyl-CoA → (R)-3-hydroxy-cis-tetradec-5-enoyl-CoA | peroxisome | 1.1.1.n12, 4.2.1.119 | RHTO_06581 | -
r_2282: 3-hydroxyacyl-CoA dehydrogenase (3-oxo-cis-tetradec-5-enoyl-CoA) | NAD + (R)-3-hydroxy-cis-tetradec-5-enoyl-CoA → H+ + NADH + 3-oxo-cis-tetradec-5-enoyl-CoA | peroxisome | 1.1.1.n12, 4.2.1.119 | RHTO_06581 | -
r_2269: 3-hydroxyacyl-CoA dehydrogenase (3-oxooctadecanoyl-CoA) | 3-hydroxyoctadecanoyl-CoA + NAD → 3-oxooctadecanoyl-CoA + H+ + NADH | peroxisome | 1.1.1.n12, 4.2.1.119 | RHTO_06581 | -
r_2271: 3-hydroxyacyl-CoA dehydrogenase (3-oxobutanoyl-CoA) | NAD + (R)-3-hydroxybutanoyl-CoA → H+ + NADH + acetoacetyl-CoA | peroxisome | 1.1.1.n12, 4.2.1.119 | RHTO_06581 | -
r_2275: 3-hydroxyacyl-CoA dehydrogenase (3-oxodocosanoyl-CoA) | NAD + (R)-3-hydroxydocosanoyl-CoA → H+ + NADH + 3-oxodocosanoyl-CoA | peroxisome | 1.1.1.n12, 4.2.1.119 | RHTO_06581 | -
r_2276: 3-hydroxyacyl-CoA dehydrogenase (3-oxotetracosanoyl-CoA) | NAD + (R)-3-hydroxytetracosanoyl-CoA → H+ + NADH + 3-oxotetracosanoyl-CoA | peroxisome | 1.1.1.n12, 4.2.1.119 | RHTO_06581 | -
r_2316: glycerol-3-phosphate acyltransferase (16:0), lipid particle | glycerol 3-phosphate + palmitoyl-CoA → CoA + 1-acyl-sn-glycerol 3-phosphate (16:0) | lipid particle | - | RHTO_04314 | -
r_2340: 1-acyl-sn-glycerol-3-phosphate acyltransferase (1-16:0, 2-18:1), lipid particle | oleoyl-CoA + 1-acyl-sn-glycerol 3-phosphate (16:0) → CoA + phosphatidate (1-16:0, 2-18:1) | lipid particle | - | RHTO_05332 or RHTO_06718 | -
t_0090: 1-acyl-sn-glycerol-3-phosphate acyltransferase (1-16:0, 2-18:2), lipid particle | linoleoyl-CoA + 1-acyl-sn-glycerol 3-phosphate (16:0) → phosphatidate (1-16:0, 2-18:2) + CoA | lipid particle | - | RHTO_05332 or RHTO_06718 | -
t_0091: 1-acyl-sn-glycerol-3-phosphate acyltransferase (1-16:0, 2-18:3), lipid particle | linolenoyl-CoA + 1-acyl-sn-glycerol 3-phosphate (16:0) → phosphatidate (1-16:0, 2-18:3) + CoA | lipid particle | - | RHTO_05332 or RHTO_06718 | -
r_2318: glycerol-3-phosphate acyltransferase (18:0), lipid particle | glycerol 3-phosphate + stearoyl-CoA → CoA + 1-acyl-sn-glycerol 3-phosphate (18:0) | lipid particle | - | RHTO_04314 | -
r_2342: 1-acyl-sn-glycerol-3-phosphate acyltransferase (1-18:0, 2-18:1), lipid particle | oleoyl-CoA + 1-acyl-sn-glycerol 3-phosphate (18:0) → CoA + phosphatidate (1-18:0, 2-18:1) | lipid particle | - | RHTO_05332 or RHTO_06718 | -
t_0093: 1-acyl-sn-glycerol-3-phosphate acyltransferase (1-18:0, 2-18:2), lipid particle | linoleoyl-CoA + 1-acyl-sn-glycerol 3-phosphate (18:0) → phosphatidate (1-18:0, 2-18:2) + CoA | lipid particle | - | RHTO_05332 or RHTO_06718 | -
t_0094: 1-acyl-sn-glycerol-3-phosphate acyltransferase (1-18:0, 2-18:3), lipid particle | linolenoyl-CoA + 1-acyl-sn-glycerol 3-phosphate (18:0) → phosphatidate (1-18:0, 2-18:3) + CoA | lipid particle | - | RHTO_05332 or RHTO_06718 | -
r_2320: dihydroxyacetone phosphate acyltransferase (16:0), lipid particle | dihydroxyacetone phosphate + palmitoyl-CoA → CoA + acylglycerone phosphate (16:0) | lipid particle | - | RHTO_04314 | -
r_2328: acyl dhap reductase (16:0), lipid particle | H+ + acylglycerone phosphate (16:0) + NADPH → 1-acyl-sn-glycerol 3-phosphate (16:0) + NADP(+) | lipid particle | - | RHTO_03193 | -
r_2322: dihydroxyacetone phosphate acyltransferase (18:0), lipid particle | dihydroxyacetone phosphate + stearoyl-CoA → CoA + acylglycerone phosphate (18:0) | lipid particle | - | RHTO_04314 | -
r_2330: acyl dhap reductase (18:0), lipid particle | H+ + acylglycerone phosphate (18:0) + NADPH → 1-acyl-sn-glycerol 3-phosphate (18:0) + NADP(+) | lipid particle | - | RHTO_03193 | -
r_2468: PS decarboxylase (1-16:0, 2-18:1), mitochondrial membrane | H+ + phosphatidyl-L-serine (1-16:0, 2-18:1) → CO2 + phosphatidylethanolamine (1-16:0, 2-18:1) | mitochondrial membrane | - | RHTO_07994 | -
r_2470: PS decarboxylase (1-18:0, 2-18:1), mitochondrial membrane | H+ + phosphatidyl-L-serine (1-18:0, 2-18:1) → CO2 + phosphatidylethanolamine (1-18:0, 2-18:1) | mitochondrial membrane | - | RHTO_07994 | -
r_2484: PS decarboxylase (1-16:0, 2-18:1), vacuolar membrane | H+ + phosphatidyl-L-serine (1-16:0, 2-18:1) → CO2 + phosphatidylethanolamine (1-16:0, 2-18:1) | vacuolar membrane | - | RHTO_01587 | -
r_2486: PS decarboxylase (1-18:0, 2-18:1), vacuolar membrane | H+ + phosphatidyl-L-serine (1-18:0, 2-18:1) → CO2 + phosphatidylethanolamine (1-18:0, 2-18:1) | vacuolar membrane | - | RHTO_01587 | -
r_2817: lysoPC acyltransferase (1-18:0, 2-18:1), mitochondrial membrane | 1-acylglycerophosphocholine (18:0) + oleoyl-CoA → phosphatidylcholine (1-18:0, 2-18:1) + CoA | mitochondrial membrane | - | - | -
r_2832: phosphatidylinositol 4-kinase (1-16:0, 2-18:1), vacuolar membrane | ATP + 1-phosphatidyl-1D-myo-inositol (1-16:0, 2-18:1) → H+ + ADP + 1-phosphatidyl-1D-myo-inositol 4-phosphate (1-16:0, 2-18:1) | vacuolar membrane | - | RHTO_02338 | -
r_2834: phosphatidylinositol 4-kinase (1-18:0, 2-18:1), vacuolar membrane | ATP + 1-phosphatidyl-1D-myo-inositol (1-18:0, 2-18:1) → H+ + ADP + 1-phosphatidyl-1D-myo-inositol 4-phosphate (1-18:0, 2-18:1) | vacuolar membrane | - | RHTO_02338 | -
r_2848: phosphatidylinositol 4-kinase (1-16:0, 2-18:1), nucleus | ATP + 1-phosphatidyl-1D-myo-inositol (1-16:0, 2-18:1) → ADP + H+ + 1-phosphatidyl-1D-myo-inositol 4-phosphate (1-16:0, 2-18:1) | nucleus | - | RHTO_03971 | -
r_2864: PI 4-P 5-kinase (1-16:0, 2-18:1), nucleus | ATP + 1-phosphatidyl-1D-myo-inositol 4-phosphate (1-16:0, 2-18:1) → ADP + H+ + 1-phosphatidyl-1D-myo-inositol 4,5-bisphosphate (1-16:0, 2-18:1) | nucleus | - | RHTO_00646 | -
r_3094: PI 4,5-P2 phospholipase C (1-16:0, 2-18:1), nucleus | H2O + 1-phosphatidyl-1D-myo-inositol 4,5-bisphosphate (1-16:0, 2-18:1) → 1D-myo-inositol 1,4,5-trisphosphate + H+ + diglyceride (1-16:0, 2-18:1) | nucleus | - | RHTO_03876 | -
r_2850: phosphatidylinositol 4-kinase (1-18:0, 2-18:1), nucleus | ATP + 1-phosphatidyl-1D-myo-inositol (1-18:0, 2-18:1) → ADP + H+ + 1-phosphatidyl-1D-myo-inositol 4-phosphate (1-18:0, 2-18:1) | nucleus | - | RHTO_03971 | -
r_2866: PI 4-P 5-kinase (1-18:0, 2-18:1), nucleus | ATP + 1-phosphatidyl-1D-myo-inositol 4-phosphate (1-18:0, 2-18:1) → ADP + H+ + 1-phosphatidyl-1D-myo-inositol 4,5-bisphosphate (1-18:0, 2-18:1) | nucleus | - | RHTO_00646 | -
r_3096: PI 4,5-P2 phospholipase C (1-18:0, 2-18:1), nucleus | H2O + 1-phosphatidyl-1D-myo-inositol 4,5-bisphosphate (1-18:0, 2-18:1) → 1D-myo-inositol 1,4,5-trisphosphate + H+ + diglyceride (1-18:0, 2-18:1) | nucleus | - | RHTO_03876 | -
r_2856: phosphatidylinositol 3-kinase (1-16:0, 2-18:1), vacuolar membrane | ATP + 1-phosphatidyl-1D-myo-inositol (1-16:0, 2-18:1) → H+ + ADP + 1-phosphatidyl-1D-myo-inositol 3-phosphate (1-16:0, 2-18:1) | vacuolar membrane | - | RHTO_00351 and RHTO_02082 | -
r_2880: PI 3-P 5-kinase (1-16:0, 2-18:1), vacuolar membrane | ATP + 1-phosphatidyl-1D-myo-inositol 3-phosphate (1-16:0, 2-18:1) → H+ + ADP + 1-phosphatidyl-1D-myo-inositol 3,5-bisphosphate (1-16:0, 2-18:1) | vacuolar membrane | - | RHTO_03528 | -
r_3220: PI 3,5-P2 phosphatase (1-16:0, 2-18:1), vacuolar membrane | H2O + 1-phosphatidyl-1D-myo-inositol 3,5-bisphosphate (1-16:0, 2-18:1) → phosphate + 1-phosphatidyl-1D-myo-inositol 3-phosphate (1-16:0, 2-18:1) | vacuolar membrane | - | RHTO_02964 | -
r_2858: phosphatidylinositol 3-kinase (1-18:0, 2-18:1), vacuolar membrane | ATP + 1-phosphatidyl-1D-myo-inositol (1-18:0, 2-18:1) → H+ + ADP + 1-phosphatidyl-1D-myo-inositol 3-phosphate (1-18:0, 2-18:1) | vacuolar membrane | - | RHTO_00351 and RHTO_02082 | -
r_2882: PI 3-P 5-kinase (1-18:0, 2-18:1), vacuolar membrane | ATP + 1-phosphatidyl-1D-myo-inositol 3-phosphate (1-18:0, 2-18:1) → H+ + ADP + 1-phosphatidyl-1D-myo-inositol 3,5-bisphosphate (1-18:0, 2-18:1) | vacuolar membrane | - | RHTO_03528 | -
r_3222: PI 3,5-P2 phosphatase (1-18:0, 2-18:1), vacuolar membrane | H2O + 1-phosphatidyl-1D-myo-inositol 3,5-bisphosphate (1-18:0, 2-18:1) → phosphate + 1-phosphatidyl-1D-myo-inositol 3-phosphate (1-18:0, 2-18:1) | vacuolar membrane | - | RHTO_02964 | -
r_3038: PC phospholipase B (1-16:0, 2-18:1), cell envelope | H2O + phosphatidylcholine (1-16:0, 2-18:1) → H+ + 1-acylglycerophosphocholine (16:0) + oleate | cell envelope | - | RHTO_04785 | -
r_3042: LPC phospholipase B (16:0), cell envelope | H2O + 1-acylglycerophosphocholine (16:0) → H+ + sn-glycero-3-phosphocholine + palmitate | cell envelope | - | RHTO_04785 | -
r_3040: PC phospholipase B (1-18:0, 2-18:1), cell envelope | H2O + phosphatidylcholine (1-18:0, 2-18:1) → H+ + 1-acylglycerophosphocholine (18:0) + oleate | cell envelope | - | RHTO_04785 | -
r_3044: LPC phospholipase B (18:0), cell envelope | H2O + 1-acylglycerophosphocholine (18:0) → H+ + sn-glycero-3-phosphocholine + stearate | cell envelope | - | RHTO_04785 | -
r_3050: PE phospholipase B (1-16:0, 2-18:1), cell envelope | H2O + phosphatidylethanolamine (1-16:0, 2-18:1) → H+ + oleate + 1-acylglycerophosphoethanolamine (16:0) | cell envelope | - | RHTO_04785 | -
r_3054: LPE phospholipase B (16:0), cell envelope | H2O + 1-acylglycerophosphoethanolamine (16:0) → H+ + palmitate + sn-glycero-3-phosphoethanolamine | cell envelope | - | RHTO_04785 | -
r_3052: PE phospholipase B (1-18:0, 2-18:1), cell envelope | H2O + phosphatidylethanolamine (1-18:0, 2-18:1) → H+ + oleate + 1-acylglycerophosphoethanolamine (18:0) | cell envelope | - | RHTO_04785 | -
r_3056: LPE phospholipase B (18:0), cell envelope | H2O + 1-acylglycerophosphoethanolamine (18:0) → H+ + stearate + sn-glycero-3-phosphoethanolamine | cell envelope | - | RHTO_04785 | -
r_3062: PS phospholipase B (1-16:0, 2-18:1), cell envelope | H2O + phosphatidyl-L-serine (1-16:0, 2-18:1) → H+ + oleate + 1-acylglycerophosphoserine (16:0) | cell envelope | - | RHTO_04785 | -
r_3066: LPS phospholipase B (16:0), cell envelope | H2O + 1-acylglycerophosphoserine (16:0) → H+ + palmitate + sn-glycero-3-phosphoserine | cell envelope | - | RHTO_04785 | -
r_3064: PS phospholipase B (1-18:0, 2-18:1), cell envelope | H2O + phosphatidyl-L-serine (1-18:0, 2-18:1) → H+ + oleate + 1-acylglycerophosphoserine (18:0) | cell envelope | - | RHTO_04785 | -
r_3068: LPS phospholipase B (18:0), cell envelope | H2O + 1-acylglycerophosphoserine (18:0) → H+ + stearate + sn-glycero-3-phosphoserine | cell envelope | - | RHTO_04785 | -
r_3108: PC phospholipase D (1-16:0, 2-18:1), cell envelope | H2O + phosphatidylcholine (1-16:0, 2-18:1) → choline + H+ + phosphatidate (1-16:0, 2-18:1) | cell envelope | - | RHTO_05769 | -
r_3110: PC phospholipase D (1-18:0, 2-18:1), cell envelope | H2O + phosphatidylcholine (1-18:0, 2-18:1) → choline + H+ + phosphatidate (1-18:0, 2-18:1) | cell envelope | - | RHTO_05769 | -
r_3140: PI 3-P phosphatase (1-16:0, 2-18:1), Golgi membrane | H2O + 1-phosphatidyl-1D-myo-inositol 3-phosphate (1-16:0, 2-18:1) → phosphate + 1-phosphatidyl-1D-myo-inositol (1-16:0, 2-18:1) | Golgi membrane | - | RHTO_02964 | -
r_2840: phosphatidylinositol 4-kinase (1-16:0, 2-18:1), Golgi membrane | ATP + 1-phosphatidyl-1D-myo-inositol (1-16:0, 2-18:1) → H+ + ADP + 1-phosphatidyl-1D-myo-inositol 4-phosphate (1-16:0, 2-18:1) | Golgi membrane | - | RHTO_04987 and RHTO_03971 | -
r_3172: PI 4-P phosphatase (1-16:0, 2-18:1), Golgi membrane | H2O + 1-phosphatidyl-1D-myo-inositol 4-phosphate (1-16:0, 2-18:1) → phosphate + 1-phosphatidyl-1D-myo-inositol (1-16:0, 2-18:1) | Golgi membrane | - | RHTO_06596 | -
r_3142: PI 3-P phosphatase (1-18:0, 2-18:1), Golgi membrane | H2O + 1-phosphatidyl-1D-myo-inositol 3-phosphate (1-18:0, 2-18:1) → phosphate + 1-phosphatidyl-1D-myo-inositol (1-18:0, 2-18:1) | Golgi membrane | - | RHTO_02964 | -
r_2842: phosphatidylinositol 4-kinase (1-18:0, 2-18:1), Golgi membrane | ATP + 1-phosphatidyl-1D-myo-inositol (1-18:0, 2-18:1) → H+ + ADP + 1-phosphatidyl-1D-myo-inositol 4-phosphate (1-18:0, 2-18:1) | Golgi membrane | - | RHTO_04987 and RHTO_03971 | -
r_3174: PI 4-P phosphatase (1-18:0, 2-18:1), Golgi membrane | H2O + 1-phosphatidyl-1D-myo-inositol 4-phosphate (1-18:0, 2-18:1) → phosphate + 1-phosphatidyl-1D-myo-inositol (1-18:0, 2-18:1) | Golgi membrane | - | RHTO_06596 | -
r_3180: PI 3,5-P2 phosphatase (1-16:0, 2-18:1), cell envelope | H2O + 1-phosphatidyl-1D-myo-inositol 3,5-bisphosphate (1-16:0, 2-18:1) → phosphate + 1-phosphatidyl-1D-myo-inositol 3-phosphate (1-16:0, 2-18:1) | cell envelope | - | RHTO_02964 | -
r_3116: PI 3-P phosphatase (1-16:0, 2-18:1), cell envelope | H2O + 1-phosphatidyl-1D-myo-inositol 3-phosphate (1-16:0, 2-18:1) → 1-phosphatidyl-1D-myo-inositol (1-16:0, 2-18:1) + phosphate | cell envelope | - | RHTO_02964 | -
r_2824: phosphatidylinositol 4-kinase (1-16:0, 2-18:1), cell envelope | ATP + 1-phosphatidyl-1D-myo-inositol (1-16:0, 2-18:1) → H+ + ADP + 1-phosphatidyl-1D-myo-inositol 4-phosphate (1-16:0, 2-18:1) | cell envelope | - | RHTO_02338 or RHTO_02780 or RHTO_03971 | -
r_2872: PI 4-P 5-kinase (1-16:0, 2-18:1), cell envelope | ATP + 1-phosphatidyl-1D-myo-inositol 4-phosphate (1-16:0, 2-18:1) → H+ + ADP + 1-phosphatidyl-1D-myo-inositol 4,5-bisphosphate (1-16:0, 2-18:1) | cell envelope | - | RHTO_00646 | -
r_3196: PI 4,5-P2 phosphatase (1-16:0, 2-18:1), cell envelope | 1-phosphatidyl-1D-myo-inositol 4,5-bisphosphate (1-16:0, 2-18:1) + H2O → 1-phosphatidyl-1D-myo-inositol 4-phosphate (1-16:0, 2-18:1) + phosphate | cell envelope | - | RHTO_02964 | -
r_3148: PI 4-P phosphatase (1-16:0, 2-18:1), cell envelope | 1-phosphatidyl-1D-myo-inositol 4-phosphate (1-16:0, 2-18:1) + H2O → 1-phosphatidyl-1D-myo-inositol (1-16:0, 2-18:1) + phosphate | cell envelope | - | RHTO_02964 | -
r_3074: PI phospholipase B (1-16:0, 2-18:1), cell envelope | 1-phosphatidyl-1D-myo-inositol (1-16:0, 2-18:1) + H2O → H+ + oleate + 1-acylglycerophosphoinositol (16:0) | cell envelope | - | RHTO_04785 | -
r_3078: LPI phospholipase B (16:0), cell envelope | H2O + 1-acylglycerophosphoinositol (16:0) → sn-glycero-3-phosphoinositol + H+ + palmitate | cell envelope | - | RHTO_04785 | -
r_3182: PI 3,5-P2 phosphatase (1-18:0, 2-18:1), cell envelope | H2O + 1-phosphatidyl-1D-myo-inositol 3,5-bisphosphate (1-18:0, 2-18:1) → phosphate + 1-phosphatidyl-1D-myo-inositol 3-phosphate (1-18:0, 2-18:1) | cell envelope | - | RHTO_02964 | -
r_3118: PI 3-P phosphatase (1-18:0, 2-18:1), cell envelope | H2O + 1-phosphatidyl-1D-myo-inositol 3-phosphate (1-18:0, 2-18:1) → 1-phosphatidyl-1D-myo-inositol (1-18:0, 2-18:1) + phosphate | cell envelope | - | RHTO_02964 | -
r_2826: phosphatidylinositol 4-kinase (1-18:0, 2-18:1), cell envelope | ATP + 1-phosphatidyl-1D-myo-inositol (1-18:0, 2-18:1) → H+ + ADP + 1-phosphatidyl-1D-myo-inositol 4-phosphate (1-18:0, 2-18:1) | cell envelope | - | RHTO_02338 or RHTO_02780 or RHTO_03971 | -
r_2874: PI 4-P 5-kinase (1-18:0, 2-18:1), cell envelope | ATP + 1-phosphatidyl-1D-myo-inositol 4-phosphate (1-18:0, 2-18:1) → H+ + ADP + 1-phosphatidyl-1D-myo-inositol 4,5-bisphosphate (1-18:0, 2-18:1) | cell envelope | - | RHTO_00646 | -
r_3198: PI 4,5-P2 phosphatase (1-18:0, 2-18:1), cell envelope | 1-phosphatidyl-1D-myo-inositol 4,5-bisphosphate (1-18:0, 2-18:1) + H2O → 1-phosphatidyl-1D-myo-inositol 4-phosphate (1-18:0, 2-18:1) + phosphate | cell envelope | - | RHTO_02964 | -
r_3150: PI 4-P phosphatase (1-18:0, 2-18:1), cell envelope | 1-phosphatidyl-1D-myo-inositol 4-phosphate (1-18:0, 2-18:1) + H2O → 1-phosphatidyl-1D-myo-inositol (1-18:0, 2-18:1) + phosphate | cell envelope | - | RHTO_02964 | -
r_3076: PI phospholipase B (1-18:0, 2-18:1), cell envelope | 1-phosphatidyl-1D-myo-inositol (1-18:0, 2-18:1) + H2O → H+ + oleate + 1-acylglycerophosphoinositol (18:0) | cell envelope | - | RHTO_04785 | -
r_3080: LPI phospholipase B (18:0), cell envelope | H2O + 1-acylglycerophosphoinositol (18:0) → sn-glycero-3-phosphoinositol + H+ + stearate | cell envelope | - | RHTO_04785 | -
r_3244: lysoPA phosphatase (16:0), vacuolar membrane | H2O + 1-acyl-sn-glycerol 3-phosphate (16:0) → phosphate + 1-monoglyceride (16:0) | vacuolar membrane | - | RHTO_05653 | -
r_3246: lysoPA phosphatase (18:0), vacuolar membrane | H2O + 1-acyl-sn-glycerol 3-phosphate (18:0) → phosphate + 1-monoglyceride (18:0) | vacuolar membrane | - | RHTO_05653 | -
r_3254: episteryl ester hydrolase (16:1), lipid particle | H2O + episteryl palmitoleate → H+ + palmitoleate + episterol | lipid particle | 3.1.1.13 | RHTO_01062 | -
r_3255: episteryl ester hydrolase (18:1), lipid particle | H2O + episteryl oleate → H+ + oleate + episterol | lipid particle | 3.1.1.13 | RHTO_01062 | -
r_3256: fecosteryl ester hydrolase (16:1), lipid particle | H2O + fecosteryl palmitoleate → fecosterol + H+ + palmitoleate | lipid particle | 3.1.1.13 | RHTO_01062 | -
r_3257: fecosteryl ester hydrolase (18:1), lipid particle | H2O + fecosteryl oleate → fecosterol + H+ + oleate | lipid particle | 3.1.1.13 | RHTO_01062 | -
r_3258: lanosteryl ester hydrolase (16:1), lipid particle | H2O + lanosteryl palmitoleate → H+ + palmitoleate + lanosterol | lipid particle | 3.1.1.13 | RHTO_01062 | -
r_3260: zymosteryl ester hydrolase (16:1), lipid particle | H2O + zymosteryl palmitoleate → H+ + zymosterol + palmitoleate | lipid particle | 3.1.1.13 | RHTO_01062 | -
r_3261: zymosteryl ester hydrolase (18:1), lipid particle | H2O + zymosteryl oleate → H+ + zymosterol + oleate | lipid particle | 3.1.1.13 | RHTO_01062 | -
r_3262: zymosteryl ester hydrolase (16:1), cell envelope | H2O + zymosteryl palmitoleate → H+ + zymosterol + palmitoleate | cell envelope | 3.1.1.13 | RHTO_01062 | -
r_3263: zymosteryl ester hydrolase (18:1), cell envelope | H2O + zymosteryl oleate → H+ + zymosterol + oleate | cell envelope | 3.1.1.13 | RHTO_01062 | -
r_4246: Alpha-mannosidase (EC 3.2.1.24) (Alpha-D-mannoside mannohydrolase) | H2O + alpha-D-mannoside → alpha-D-mannopyranose + non glycosylated sugar acceptor | vacuole | 3.2.1.24 | RHTO_00613 | -
r_4258: [lipoyl-carrier protein]-L-lysine:lipoate ligase (AMP-forming) | ATP + (R)-Lipoate + Apoprotein → AMP + diphosphate + Protein N6-(lipoyl)lysine | cytoplasm | 6.3.1.20 | RHTO_07201 | -
r_4265: nucleoside-triphosphate diphosphohydrolase | H2O + ribonucleoside 5'-triphosphate → diphosphate + H+ + ribonucleoside 5'-phosphate | cytoplasm | 3.6.1.9 | RHTO_07202 | -
r_4278: diphthine:ammonia ligase (AMP-forming) | ammonium + ATP + Peptide diphthine → AMP + diphosphate + H+ + Peptide diphthamide | cytoplasm | 6.3.1.14 | RHTO_03687 | -
r_4325: Iron sulfur cluster assembly protein 2, mitochondrial (Iron sulfur cluster scaffold protein 2) | S-sulfanyl-[L-cysteine desulfurase] + [disordered-form [Fe-S] cluster scaffold protein] → S-sulfanyl-[cysteine desulfurase]-[disordered-form scaffold protein] complex | mitochondrion | - | RHTO_06850 | -
t_0260: lysoPC acyltransferase (1-18:0, 2-18:2), mitochondrial membrane | linoleoyl-CoA + 1-acylglycerophosphocholine (18:0) → phosphatidylcholine (1-18:0, 2-18:2) + CoA | mitochondrial membrane | - | - | -
t_0261: lysoPC acyltransferase (1-18:0, 2-18:3), mitochondrial membrane | linolenoyl-CoA + 1-acylglycerophosphocholine (18:0) → phosphatidylcholine (1-18:0, 2-18:3) + CoA | mitochondrial membrane | - | - | -
t_0337: PC phospholipase B (1-16:0, 2-18:2), cell envelope | phosphatidylcholine (1-16:0, 2-18:2) + H2O → linoleate + H+ + 1-acylglycerophosphocholine (16:0) | cell envelope | - | RHTO_04785 | -
t_0338: PC phospholipase B (1-16:0, 2-18:3), cell envelope | phosphatidylcholine (1-16:0, 2-18:3) + H2O → linolenate + H+ + 1-acylglycerophosphocholine (16:0) | cell envelope | - | RHTO_04785 | -
t_0340: PC phospholipase B (1-18:0, 2-18:2), cell envelope | phosphatidylcholine (1-18:0, 2-18:2) + H2O → linoleate + H+ + 1-acylglycerophosphocholine (18:0) | cell envelope | - | RHTO_04785 | -
t_0341: PC phospholipase B (1-18:0, 2-18:3), cell envelope | phosphatidylcholine (1-18:0, 2-18:3) + H2O → linolenate + H+ + 1-acylglycerophosphocholine (18:0) | cell envelope | - | RHTO_04785 | -
t_0343: PC phospholipase D (1-16:0, 2-18:2), cell envelope | phosphatidylcholine (1-16:0, 2-18:2) + H2O → phosphatidate (1-16:0, 2-18:2) + choline + H+ | cell envelope | - | RHTO_04526 or RHTO_05769 | -
t_0344: PC phospholipase D (1-16:0, 2-18:3), cell envelope | phosphatidylcholine (1-16:0, 2-18:3) + H2O → phosphatidate (1-16:0, 2-18:3) + choline + H+ | cell envelope | - | RHTO_04526 or RHTO_05769 | -
t_0346: PC phospholipase D (1-18:0, 2-18:2), cell envelope | phosphatidylcholine (1-18:0, 2-18:2) + H2O → phosphatidate (1-18:0, 2-18:2) + choline + H+ | cell envelope | - | RHTO_04526 or RHTO_05769 | -
t_0347: PC phospholipase D (1-18:0, 2-18:3), cell envelope | phosphatidylcholine (1-18:0, 2-18:3) + H2O → phosphatidate (1-18:0, 2-18:3) + choline + H+ | cell envelope | - | RHTO_04526 or RHTO_05769 | -
t_0379: PE phospholipase B (1-16:0, 2-18:2), cell envelope | phosphatidylethanolamine (1-16:0, 2-18:2) + H2O → linoleate + H+ + 1-acylglycerophosphoethanolamine (16:0) | cell envelope | - | RHTO_04785 | -
t_0380: PE phospholipase B (1-16:0, 2-18:3), cell envelope | phosphatidylethanolamine (1-16:0, 2-18:3) + H2O → linolenate + H+ + 1-acylglycerophosphoethanolamine (16:0) | cell envelope | - | RHTO_04785 | -
t_0382: PE phospholipase B (1-18:0, 2-18:2), cell envelope | phosphatidylethanolamine (1-18:0, 2-18:2) + H2O → linoleate + H+ + 1-acylglycerophosphoethanolamine (18:0) | cell envelope | - | RHTO_04785 | -
t_0383: PE phospholipase B (1-18:0, 2-18:3), cell envelope | phosphatidylethanolamine (1-18:0, 2-18:3) + H2O → linolenate + H+ + 1-acylglycerophosphoethanolamine (18:0) | cell envelope | - | RHTO_04785 | -
t_0403: phosphatidylinositol 3-kinase (1-16:0, 2-18:2), vacuolar membrane | 1-phosphatidyl-1D-myo-inositol (1-16:0, 2-18:2) + ATP → 1-phosphatidyl-1D-myo-inositol 3-phosphate (1-16:0, 2-18:2) + H+ + ADP | vacuolar membrane | - | RHTO_00351 and RHTO_02082 | -
t_0457: PI 3-P 5-kinase (1-16:0, 2-18:2), vacuolar membrane | 1-phosphatidyl-1D-myo-inositol 3-phosphate (1-16:0, 2-18:2) + ATP → 1-phosphatidyl-1D-myo-inositol 3,5-bisphosphate (1-16:0, 2-18:2) + H+ + ADP | vacuolar membrane | - | RHTO_03528 | -
t_0451: PI 3,5-P2 phosphatase (1-16:0, 2-18:2), vacuolar membrane | 1-phosphatidyl-1D-myo-inositol 3,5-bisphosphate (1-16:0, 2-18:2) + H2O → 1-phosphatidyl-1D-myo-inositol 3-phosphate (1-16:0, 2-18:2) + phosphate | vacuolar membrane | - | RHTO_02964 | -
t_0404: phosphatidylinositol 3-kinase (1-16:0, 2-18:3), vacuolar membrane | 1-phosphatidyl-1D-myo-inositol (1-16:0, 2-18:3) + ATP → 1-phosphatidyl-1D-myo-inositol 3-phosphate (1-16:0, 2-18:3) + H+ + ADP | vacuolar membrane | - | RHTO_00351 and RHTO_02082 | -
t_0458: PI 3-P 5-kinase (1-16:0, 2-18:3), vacuolar membrane | 1-phosphatidyl-1D-myo-inositol 3-phosphate (1-16:0, 2-18:3) + ATP → 1-phosphatidyl-1D-myo-inositol 3,5-bisphosphate (1-16:0, 2-18:3) + H+ + ADP | vacuolar membrane | - | RHTO_03528 | -
t_0452: PI 3,5-P2 phosphatase (1-16:0, 2-18:3), vacuolar membrane | 1-phosphatidyl-1D-myo-inositol 3,5-bisphosphate (1-16:0, 2-18:3) + H2O → 1-phosphatidyl-1D-myo-inositol 3-phosphate (1-16:0, 2-18:3) + phosphate | vacuolar membrane | - | RHTO_02964 | -
t_0406: phosphatidylinositol 3-kinase (1-18:0, 2-18:2), vacuolar membrane | 1-phosphatidyl-1D-myo-inositol (1-18:0, 2-18:2) + ATP → 1-phosphatidyl-1D-myo-inositol 3-phosphate (1-18:0, 2-18:2) + H+ + ADP | vacuolar membrane | - | RHTO_00351 and RHTO_02082 | -
t_0460: PI 3-P 5-kinase (1-18:0, 2-18:2), vacuolar membrane | 1-phosphatidyl-1D-myo-inositol 3-phosphate (1-18:0, 2-18:2) + ATP → 1-phosphatidyl-1D-myo-inositol 3,5-bisphosphate (1-18:0, 2-18:2) + H+ + ADP | vacuolar membrane | - | RHTO_03528 | -
t_0454: PI 3,5-P2 phosphatase (1-18:0, 2-18:2), vacuolar membrane | 1-phosphatidyl-1D-myo-inositol 3,5-bisphosphate (1-18:0, 2-18:2) + H2O → 1-phosphatidyl-1D-myo-inositol 3-phosphate (1-18:0, 2-18:2) + phosphate | vacuolar membrane | - | RHTO_02964 | -
t_0407: phosphatidylinositol 3-kinase (1-18:0, 2-18:3), vacuolar membrane | 1-phosphatidyl-1D-myo-inositol (1-18:0, 2-18:3) + ATP → 1-phosphatidyl-1D-myo-inositol 3-phosphate (1-18:0, 2-18:3) + H+ + ADP | vacuolar membrane | - | RHTO_00351 and RHTO_02082 | -
t_0461: PI 3-P 5-kinase (1-18:0, 2-18:3), vacuolar membrane | 1-phosphatidyl-1D-myo-inositol 3-phosphate (1-18:0, 2-18:3) + ATP → 1-phosphatidyl-1D-myo-inositol 3,5-bisphosphate (1-18:0, 2-18:3) + H+ + ADP | vacuolar membrane | - | RHTO_03528 | -
t_0455: PI 3,5-P2 phosphatase (1-18:0, 2-18:3), vacuolar membrane | 1-phosphatidyl-1D-myo-inositol 3,5-bisphosphate (1-18:0, 2-18:3) + H2O → 1-phosphatidyl-1D-myo-inositol 3-phosphate (1-18:0, 2-18:3) + phosphate | vacuolar membrane | - | RHTO_02964 | -
t_0415: phosphatidylinositol 4-kinase (1-16:0, 2-18:2), vacuolar membrane | 1-phosphatidyl-1D-myo-inositol (1-16:0, 2-18:2) + ATP → 1-phosphatidyl-1D-myo-inositol 4-phosphate (1-16:0, 2-18:2) + H+ + ADP | vacuolar membrane | - | RHTO_02338 | -
t_0416: phosphatidylinositol 4-kinase (1-16:0, 2-18:3), vacuolar membrane | 1-phosphatidyl-1D-myo-inositol (1-16:0, 2-18:3) + ATP → 1-phosphatidyl-1D-myo-inositol 4-phosphate (1-16:0, 2-18:3) + H+ + ADP | vacuolar membrane | - | RHTO_02338 | -
t_0418: phosphatidylinositol 4-kinase (1-18:0, 2-18:2), vacuolar membrane | 1-phosphatidyl-1D-myo-inositol (1-18:0, 2-18:2) + ATP → 1-phosphatidyl-1D-myo-inositol 4-phosphate (1-18:0, 2-18:2) + H+ + ADP | vacuolar membrane | - | RHTO_02338 | -
t_0419: phosphatidylinositol 4-kinase (1-18:0, 2-18:3), vacuolar membrane | 1-phosphatidyl-1D-myo-inositol (1-18:0, 2-18:3) + ATP → 1-phosphatidyl-1D-myo-inositol 4-phosphate (1-18:0, 2-18:3) + H+ + ADP | vacuolar membrane | - | RHTO_02338 | -
t_0427: phosphatidylinositol 4-kinase (1-16:0, 2-18:2), nucleus | 1-phosphatidyl-1D-myo-inositol (1-16:0, 2-18:2) + ATP → 1-phosphatidyl-1D-myo-inositol 4-phosphate (1-16:0, 2-18:2) + ADP + H+ | nucleus | - | RHTO_02780 or RHTO_03971 | -
t_0487: PI 4-P 5-kinase (1-16:0, 2-18:2), nucleus | 1-phosphatidyl-1D-myo-inositol 4-phosphate (1-16:0, 2-18:2) + ATP → 1-phosphatidyl-1D-myo-inositol 4,5-bisphosphate (1-16:0, 2-18:2) + ADP + H+ | nucleus | - | RHTO_00646 | -
t_0481: PI 4,5-P2 phospholipase C (1-16:0, 2-18:2), nucleus | 1-phosphatidyl-1D-myo-inositol 4,5-bisphosphate (1-16:0, 2-18:2) + H2O → diglyceride (1-16:0, 2-18:2) + 1D-myo-inositol 1,4,5-trisphosphate + H+ | nucleus | - | RHTO_03876 | -
t_0428: phosphatidylinositol 4-kinase (1-16:0, 2-18:3), nucleus | 1-phosphatidyl-1D-myo-inositol (1-16:0, 2-18:3) + ATP → 1-phosphatidyl-1D-myo-inositol 4-phosphate (1-16:0, 2-18:3) + ADP + H+ | nucleus | - | RHTO_02780 or RHTO_03971 | -
t_0488: PI 4-P 5-kinase (1-16:0, 2-18:3), nucleus | 1-phosphatidyl-1D-myo-inositol 4-phosphate (1-16:0, 2-18:3) + ATP → 1-phosphatidyl-1D-myo-inositol 4,5-bisphosphate (1-16:0, 2-18:3) + ADP + H+ | nucleus | - | RHTO_00646 | -
t_0482: PI 4,5-P2 phospholipase C (1-16:0, 2-18:3), nucleus | 1-phosphatidyl-1D-myo-inositol 4,5-bisphosphate (1-16:0, 2-18:3) + H2O → diglyceride (1-16:0, 2-18:3) + 1D-myo-inositol 1,4,5-trisphosphate + H+ | nucleus | - | RHTO_03876 | -
t_0430: phosphatidylinositol 4-kinase (1-18:0, 2-18:2), nucleus | 1-phosphatidyl-1D-myo-inositol (1-18:0, 2-18:2) + ATP → 1-phosphatidyl-1D-myo-inositol 4-phosphate (1-18:0, 2-18:2) + ADP + H+ | nucleus | - | RHTO_02780 or RHTO_03971 | -
t_0490: PI 4-P 5-kinase (1-18:0, 2-18:2), nucleus | 1-phosphatidyl-1D-myo-inositol 4-phosphate (1-18:0, 2-18:2) + ATP → 1-phosphatidyl-1D-myo-inositol 4,5-bisphosphate (1-18:0, 2-18:2) + ADP + H+ | nucleus | - | RHTO_00646 | -
t_0484: PI 4,5-P2 phospholipase C (1-18:0, 2-18:2), nucleus | 1-phosphatidyl-1D-myo-inositol 4,5-bisphosphate (1-18:0, 2-18:2) + H2O → diglyceride (1-18:0, 2-18:2) + 1D-myo-inositol 1,4,5-trisphosphate + H+ | nucleus | - | RHTO_03876 | -
t_0431: phosphatidylinositol 4-kinase (1-18:0, 2-18:3), nucleus | 1-phosphatidyl-1D-myo-inositol (1-18:0, 2-18:3) + ATP → 1-phosphatidyl-1D-myo-inositol 4-phosphate (1-18:0, 2-18:3) + ADP + H+ | nucleus | - | RHTO_02780 or RHTO_03971 | -
t_0491: PI 4-P 5-kinase (1-18:0, 2-18:3), nucleus | 1-phosphatidyl-1D-myo-inositol 4-phosphate (1-18:0, 2-18:3) + ATP → 1-phosphatidyl-1D-myo-inositol 4,5-bisphosphate (1-18:0, 2-18:3) + ADP + H+ | nucleus | - | RHTO_00646 | -
t_0485: PI 4,5-P2 phospholipase C (1-18:0, 2-18:3), nucleus | 1-phosphatidyl-1D-myo-inositol 4,5-bisphosphate (1-18:0, 2-18:3) + H2O → diglyceride (1-18:0, 2-18:3) + 1D-myo-inositol 1,4,5-trisphosphate + H+ | nucleus | - | RHTO_03876 | -
t_0445: PI 3,5-P2 phosphatase (1-16:0, 2-18:2), cell envelope | 1-phosphatidyl-1D-myo-inositol 3,5-bisphosphate (1-16:0, 2-18:2) + H2O → 1-phosphatidyl-1D-myo-inositol 3-phosphate (1-16:0, 2-18:2) + phosphate | cell envelope | - | RHTO_02964 | -
t_0463: PI 3-P phosphatase (1-16:0, 2-18:2), cell envelope | 1-phosphatidyl-1D-myo-inositol 3-phosphate (1-16:0, 2-18:2) + H2O → 1-phosphatidyl-1D-myo-inositol (1-16:0, 2-18:2) + phosphate | cell envelope | - | RHTO_02964 | -
t_0409: phosphatidylinositol 4-kinase (1-16:0, 2-18:2), cell envelope | 1-phosphatidyl-1D-myo-inositol (1-16:0, 2-18:2) + ATP → 1-phosphatidyl-1D-myo-inositol 4-phosphate (1-16:0, 2-18:2) + H+ + ADP | cell envelope | - | RHTO_02338 or RHTO_02780 or RHTO_03971 | -
t_0493: PI 4-P 5-kinase (1-16:0, 2-18:2), cell envelope | 1-phosphatidyl-1D-myo-inositol 4-phosphate (1-16:0, 2-18:2) + ATP → 1-phosphatidyl-1D-myo-inositol 4,5-bisphosphate (1-16:0, 2-18:2) + H+ + ADP | cell envelope | - | RHTO_00646 | -
t_0475: PI 4,5-P2 phosphatase (1-16:0, 2-18:2), cell envelope | 1-phosphatidyl-1D-myo-inositol 4,5-bisphosphate (1-16:0, 2-18:2) + H2O → 1-phosphatidyl-1D-myo-inositol 4-phosphate (1-16:0, 2-18:2) + phosphate | cell envelope | - | RHTO_02964 | -
t_0499: PI 4-P phosphatase (1-16:0, 2-18:2), cell envelope | 1-phosphatidyl-1D-myo-inositol 4-phosphate (1-16:0, 2-18:2) + H2O → 1-phosphatidyl-1D-myo-inositol (1-16:0, 2-18:2) + phosphate | cell envelope | - | RHTO_02964 | -
t_0517: PI phospholipase B (1-16:0, 2-18:2), cell envelope | 1-phosphatidyl-1D-myo-inositol (1-16:0, 2-18:2) + H2O → linoleate + H+ + 1-acylglycerophosphoinositol (16:0) | cell envelope | - | RHTO_04785 | -
t_0446: PI 3,5-P2 phosphatase (1-16:0, 2-18:3), cell envelope | 1-phosphatidyl-1D-myo-inositol 3,5-bisphosphate (1-16:0, 2-18:3) + H2O → 1-phosphatidyl-1D-myo-inositol 3-phosphate (1-16:0, 2-18:3) + phosphate | cell envelope | - | RHTO_02964 | -
t_0464: PI 3-P phosphatase (1-16:0, 2-18:3), cell envelope | 1-phosphatidyl-1D-myo-inositol 3-phosphate (1-16:0, 2-18:3) + H2O → 1-phosphatidyl-1D-myo-inositol (1-16:0, 2-18:3) + phosphate | cell envelope | - | RHTO_02964 | -
t_0410: phosphatidylinositol 4-kinase (1-16:0, 2-18:3), cell envelope | 1-phosphatidyl-1D-myo-inositol (1-16:0, 2-18:3) + ATP → 1-phosphatidyl-1D-myo-inositol 4-phosphate (1-16:0, 2-18:3) + H+ + ADP | cell envelope | - | RHTO_02338 or RHTO_02780 or RHTO_03971 | -
t_0494: PI 4-P 5-kinase (1-16:0, 2-18:3), cell envelope | 1-phosphatidyl-1D-myo-inositol 4-phosphate (1-16:0, 2-18:3) + ATP → 1-phosphatidyl-1D-myo-inositol 4,5-bisphosphate (1-16:0, 2-18:3) + H+ + ADP | cell envelope | - | RHTO_00646 | -
t_0476: PI 4,5-P2 phosphatase (1-16:0, 2-18:3), cell envelope | 1-phosphatidyl-1D-myo-inositol 4,5-bisphosphate (1-16:0, 2-18:3) + H2O → 1-phosphatidyl-1D-myo-inositol 4-phosphate (1-16:0, 2-18:3) + phosphate | cell envelope | - | RHTO_02964 | -
t_0500: PI 4-P phosphatase (1-16:0, 2-18:3), cell envelope | 1-phosphatidyl-1D-myo-inositol 4-phosphate (1-16:0, 2-18:3) + H2O → 1-phosphatidyl-1D-myo-inositol (1-16:0, 2-18:3) + phosphate | cell envelope | - | RHTO_02964 | -
t_0518: PI phospholipase B (1-16:0, 2-18:3), cell envelope | 1-phosphatidyl-1D-myo-inositol (1-16:0, 2-18:3) + H2O → linolenate + H+ + 1-acylglycerophosphoinositol (16:0) | cell envelope | - | RHTO_04785 | -
t_0448: PI 3,5-P2 phosphatase (1-18:0, 2-18:2), cell envelope | 1-phosphatidyl-1D-myo-inositol 3,5-bisphosphate (1-18:0, 2-18:2) + H2O → 1-phosphatidyl-1D-myo-inositol 3-phosphate (1-18:0, 2-18:2) + phosphate | cell envelope | - | RHTO_02964 | -